beta-Lactam resistance - Chlamydia muridarum Nigg3 CMUT3-5
KEGG pathway cmz01501
Organism: Chlamydia muridarum Nigg3 CMUT3-5 (Prokaryotes > Bacteria > Chlamydiota > Chlamydia)
Projected from a reference pathway through KEGG orthologs, so not all of it need apply to this organism.
Class: Human Diseases > Drug resistance: antimicrobial

## Interactions and regulation (reference wiring, genes placed by orthology)
Key: -> activation, -| inhibition, => induced expression, =| repressed expression, --- binding, -+- dissociation, ..> indirect effect, -/- lost interaction, ... state change.
beta-Lactam antibiotics -| TAC_02860 [ftsI]
beta-Lactam antibiotics -> TAC_02465 [oppA] group (TAC_02465 [oppA], TAC_02470 [oppB], TAC_02475 [oppC], TAC_02485 [oppD], TAC_02480 [oppF]) (indirect effect)

## Genes
TAC_02860: cell division protein FtsI (penicillin-binding protein 3) [K03587; EC 3.4.16.4]
TAC_02480: oligopeptide transport system ATP-binding protein [K10823]
TAC_02465: oligopeptide transport system substrate-binding protein [K15580]
TAC_02470: oligopeptide transport system permease protein [K15581]
TAC_02475: oligopeptide transport system permease protein [K15582]
TAC_02485: oligopeptide transport system ATP-binding protein [K15583]
